One subsystem of Andres (Talon-Jost/SynCom), a genome-scale metabolic model of an organism or community that the file does not name: 7 reactions and 2 genes.

1. rxn00449, EC 1.1.3.8
   H+ + L-Ascorbate → L-xylo-Hexulonolactone  (cytosol)
   Genes: gnl_DSMZ_unitig_0_quiver_consensus_4272941_4271751 or gnl_DSMZ_unitig_0_quiver_consensus_4274310_4273042

2. D-Glucono-1,5-lactone lactonohydrolase, EC 3.1.1.17
   H2O + Gluconolactone → H+ + GLCN  (cytosol)

3. L-Arabinono-1,5-lactone lactonohydrolase, EC 3.1.1.17
   H2O + L-Arabinono-1,5-lactone → H+ + L-Arabinonate  (cytosol)

4. L-Gulono-1,4-lactone lactonohydrolase, EC 3.1.1.17
   H2O + L-Gulonolactone ⇌ H+ + Gulonate  (cytosol)

5. L-gulono-1,4-lactone:oxygen 2-oxidoreductase, EC 1.1.3.8
   O2 + L-Gulonolactone → H2O2 + L-xylo-Hexulonolactone  (cytosol)
   Genes: gnl_DSMZ_unitig_0_quiver_consensus_4272941_4271751 or gnl_DSMZ_unitig_0_quiver_consensus_4274310_4273042

6. epsilon-Caprolactone lactonohydrolase, EC 3.1.1.17
   H2O + 2-Oxepanone → H+ + 6-Hydroxyhexanoate  (cytosol)

7. L-Dehydroascorbate lactonohydrolase, EC 3.1.1.17
   H2O + Dehydroascorbate → 2,3-Dioxo-L-gulonate  (cytosol)

Genes: gnl_DSMZ_unitig_0_quiver_consensus_4272941_4271751, gnl_DSMZ_unitig_0_quiver_consensus_4274310_4273042

Subsystem: L-ascorbate biosynthesis IV (animals, D-glucuronate pathway)